Nostoc-punctiforme (paromita98/RECONSTRUCTION-OF-GENOME-SCALE-METABOLIC-MODEL): L-glutamate degradation XI (reductive Stickland reaction)
Organism: Nostoc punctiforme
7 reactions and 2 genes.

- H2O + NAD + L-Glutamate <-> H+ + NH3 + NADH + 2-Oxoglutarate in the cytosol. L-Glutamate:NAD+ oxidoreductase (deaminating) (EC 1.4.1.2), no gene assigned.
- 2 NADH + Crotonyl-CoA + 2 Oxidizedferredoxin -> 2 NAD + Butyryl-CoA + 2 Reducedferredoxin in the cytosol. Butyryl-CoA dehydrogenase (Etf complex) (EC 1.3.1.109), encoded by NC_010628_1_4312055_4310946.
- Acetate + Butyryl-CoA <-> Acetyl-CoA + Butyrate in the cytosol. Butanoyl-CoA:acetate CoA-transferase (EC 2.8.3.1, 2.8.3.8), encoded by NC_010628_1_6325786_6324740.
- Acetate + Acetoacetyl-CoA <-> Acetyl-CoA + Acetoacetate in the cytosol. Acetoacetyl-CoA:acetate CoA-transferase (EC 2.8.3.1, 2.8.3.8), encoded by NC_010628_1_6325786_6324740.
- H+ + Acetyl-CoA + 3-Hydroxy-5-oxohexanoate <-> Acetate + 3-Hydroxy-5-oxohexanoyl-CoA in the cytosol. 3-hydroxy-5-oxohexanoyl-CoA:acetate CoA-transferase (EC 2.8.3.1, 2.8.3.8), encoded by NC_010628_1_6325786_6324740.
- Acetate + Acyl-CoA -> H+ + Acetyl-CoA + Alkanate in the cytosol. Acyl-CoA:acetate CoA-transferase (EC 2.8.3.1, 2.8.3.8), encoded by NC_010628_1_6325786_6324740.
- Acetyl-CoA + Hexanoate <-> Acetate + Hexanoyl-CoA in the cytosol. Acetyl-CoA:hexanoate-CoA transferase (EC 2.8.3.1, 2.8.3.8), encoded by NC_010628_1_6325786_6324740.